A KEGG organism pathway
Organism: Citrobacter amalonaticus FDAARGOS_165 (Prokaryotes > Bacteria > Enterobacteria > Citrobacter)
Projected from a reference pathway through KEGG orthologs, so not all of it need apply to this organism.
Only part of this genome's gene assignments is listed here.

[Interactions and regulation (reference wiring, genes placed by orthology)]
- AL524_13130 [cheA] activates AL524_13160 [cheB] by phosphorylation.
- AL524_13160 [cheB] activates and inhibits AL524_13825 [mcp] by demethylation.
- AL524_13825 [mcp] activates AL524_13130 [cheA].
- AL524_13155 [cheR] activates and inhibits AL524_13825 [mcp] by methylation.
- D-Ribose activates AL524_03225 [rbsB].

[Genes]
- AL524_13155: protein-glutamate O-methyltransferase CheR [K00575; EC 2.1.1.80]
- motA (AL524_13120): chemotaxis protein MotA [K02556]
- AL524_13825: HAMP domain-containing protein [K03406]
- AL524_13130: chemotaxis protein CheA [K03407; EC 2.7.13.3]
- AL524_13160: chemotaxis response regulator protein-glutamate methylesterase [K03412; EC 3.1.1.61, 3.5.1.44]
- AL524_03225: ribose ABC transporter substrate-binding protein RbsB [K10439]

The pathway described above: Bacterial chemotaxis - Citrobacter amalonaticus FDAARGOS_165
KEGG pathway caf02030
Class: Cellular Processes > Cell motility

Chemotaxis is the process by which cells sense chemical gradients in their environment and then move towards more favorable conditions. In chemotaxis, events at the receptors control autophosphorylation of the CheA histidine kinase, and the phosphohistidine is the substrate for the response regulator CheY, which catalyzes the transfer of the phosphoryl group to a conserved aspartate. The resulting CheY-P can interact with the switch mechanism in the motor. This interaction causes a change in behavior, such as in direction or speed of rotation of flagella.
